A KEGG organism pathway
Organism: Tardiphaga robiniae (Prokaryotes > Bacteria > Alphaproteobacteria > Tardiphaga) (part 8 of 9)
Genes are placed on KEGG's reference pathway by orthology. The organism may not use every step.

## Further reactions
Benzoyl-CoA <=> Benzoate. ATP + Benzoate + CoA <=> AMP + Diphosphate + Benzoyl-CoA (R01422, EC 6.2.1.25). Catalysed by 4-hydroxybenzoate-CoA ligase: HB776_18425.
4-Hydroxybenzoyl-CoA <=> 4-Hydroxybenzoate. ATP + 4-Hydroxybenzoate + CoA <=> AMP + Diphosphate + 4-Hydroxybenzoyl-CoA (R01300, EC 6.2.1.27). Catalysed by 4-hydroxybenzoate-CoA ligase: HB776_18425.
Phenylacetyl-CoA <=> Phenylacetic acid. Phenylacetyl-CoA + H2O <=> Phenylacetic acid + CoA (R09840, EC 3.1.2.-). Catalysed by acyl-CoA thioesterase: paaI (HB776_16550).
3-Oxoadipyl-CoA <=> 3-Oxoadipate. Succinyl-CoA + 3-Oxoadipate <=> Succinate + 3-Oxoadipyl-CoA (R02990, EC 2.8.3.6). Catalysed by 3-oxoadipate CoA-transferase, alpha subunit: HB776_26105; 3-oxoadipate CoA-transferase, beta subunit: HB776_17525, HB776_26110, HB776_31410.
3-Oxoadipate <=> 2-Maleylacetate. 3-Oxoadipate + NAD+ <=> 2-Maleylacetate + NADH + H+ (R02988, EC 1.3.1.32). Catalysed by maleylacetate reductase: HB776_16395.
3-Oxoadipate <=> 2-Maleylacetate. 3-Oxoadipate + NADP+ <=> 2-Maleylacetate + NADPH + H+ (R02989, EC 1.3.1.32). Catalysed by maleylacetate reductase: HB776_16395.
Formylanthranilate <=> Anthranilate. Formylanthranilate + H2O <=> Formate + Anthranilate (R00988, EC 3.5.1.9). Catalysed by arylformamidase: HB776_01705, HB776_28320.
3-Hydroxyanthranilate <=> Cinnavalininate. 2 3-Hydroxyanthranilate + 4 Oxygen <=> Cinnavalininate + 2 Superoxide + 2 Hydrogen peroxide + 2 H+ (R02670, EC 1.11.1.21, 1.11.1.6). Catalysed by catalase: HB776_00670; catalase-peroxidase: katG.
Nicotinate D-ribonucleotide <=> Nicotinate. Nicotinate D-ribonucleotide + Diphosphate + ADP + Orthophosphate <=> Nicotinate + 5-Phospho-alpha-D-ribose 1-diphosphate + ATP + H2O + H+ (R01724, EC 6.3.4.21). Catalysed by nicotinate phosphoribosyltransferase: pncB (HB776_04795).
Nicotinate <=> Nicotinamide. Nicotinamide + H2O <=> Nicotinate + Ammonia (R01268, EC 3.5.1.19). Catalysed by nicotinamidase/pyrazinamidase: pncA (HB776_24275).
Nicotinate D-ribonucleotide <=> Deamino-NAD+. Deamino-NAD+ + H2O <=> AMP + Nicotinate D-ribonucleotide (R03004, EC 3.6.1.22, 3.6.1.9). Catalysed by NAD+ diphosphatase: nudC (HB776_27225); nucleoside triphosphate diphosphatase: mazG.
Nicotinate D-ribonucleotide <=> Nicotinate D-ribonucleoside. Nicotinate D-ribonucleotide + H2O <=> Nicotinate D-ribonucleoside + Orthophosphate (R03346, EC 3.1.3.5). Catalysed by 5'-nucleotidase: HB776_18935; 5'/3'-nucleotidase: surE.
NAD+ <=> NADP+. ATP + NAD+ <=> ADP + NADP+ (R00104, EC 2.7.1.23). Catalysed by NAD+ kinase: HB776_12655.
NAD+ <=> NADP+. NADPH + NAD+ <=> NADP+ + NADH (R00112, EC 1.6.1.1). Catalysed by NAD(P) transhydrogenase: sthA (HB776_22680).
NAD+ <=> Nicotinamide. NAD+ + Histone N6-acetyl-L-lysine + H2O <=> Nicotinamide + Histone-L-lysine + O-Acetyl-ADP-ribose + H+ (R10633, EC 2.3.1.286). Catalysed by NAD-dependent protein deacetylase/lipoamidase: HB776_08350.
NAD+ <=> Nicotinamide. NAD+ + Protein N6-acetyl-L-lysine + H2O <=> Nicotinamide + Protein lysine + O-Acetyl-ADP-ribose + H+ (R10634, EC 2.3.1.286). Catalysed by NAD-dependent protein deacetylase/lipoamidase: HB776_08350.
NAD+ <=> NADP+. NADPH + NAD+ + H+ <=> NADP+ + NADH + H+ (R13176, EC 7.1.1.1). Catalysed by proton-translocating NAD(P)+ transhydrogenase subunit alpha: HB776_19735, HB776_19740; proton-translocating NAD(P)+ transhydrogenase subunit beta: HB776_19730.
dGDP <=> dGMP. ATP + dGMP <=> ADP + dGDP (R02090, EC 2.7.4.8). Catalysed by guanylate kinase: gmk.
dCDP <=> dCMP. ATP + dCMP <=> ADP + dCDP (R01665, EC 2.7.4.25). Catalysed by CMP/dCMP kinase: HB776_24695.
L-Alanine <=> D-Alanine (R00401, EC 5.1.1.1). Catalysed by alanine racemase: alr (HB776_10375), alr (HB776_25855).
2,3-Dihydroxytoluene <=> 2-Hydroxy-6-keto-2,4-heptadienoate. 2,3-Dihydroxytoluene + Oxygen <=> 2-Hydroxy-6-keto-2,4-heptadienoate (R04089, EC 1.13.11.2). Catalysed by catechol 2,3-dioxygenase: HB776_22600, HB776_30505.
Formate <=> CO2. Formate + NAD+ <=> H+ + CO2 + NADH (R00519, EC 1.17.1.9). Catalysed by formate dehydrogenase major subunit: fdhF (HB776_21750); formate dehydrogenase iron-sulfur subunit: HB776_21755; formate dehydrogenase subunit delta: HB776_21740; formate dehydrogenase subunit gamma: HB776_21760.
Formyl-CoA <=> Oxalyl-CoA. Oxalyl-CoA <=> Formyl-CoA + CO2 (R01908, EC 4.1.1.8). Catalysed by oxalyl-CoA decarboxylase: oxc (HB776_04780).
Formyl-CoA + Oxalate <=> Oxalyl-CoA + Formate. Formyl-CoA + Oxalate <=> Formate + Oxalyl-CoA (R07290, EC 2.8.3.16). Catalysed by formyl-CoA transferase: frc (HB776_04775).
Formate <=> Oxalate. Oxalate <=> Formate + CO2 (R00522, EC 4.1.1.2). Catalysed by oxalate decarboxylase: HB776_30430.
L-Citrulline <=> L-Arginine. L-Arginine + H2O <=> L-Citrulline + Ammonia (R00552, EC 3.5.3.6). Catalysed by arginine deiminase: arcA (HB776_22155).
4-Guanidinobutanamide <=> 4-Guanidinobutanoate. 4-Guanidinobutanamide + H2O <=> 4-Guanidinobutanoate + Ammonia (R03180, EC 3.5.1.4). Catalysed by amidase: HB776_01575, HB776_07445, HB776_07500, HB776_09770, HB776_17880, HB776_18095, HB776_18740, HB776_27860, HB776_28315.
D-Arginine <=> 5-Guanidino-2-oxopentanoate. D-Arginine + 2-Oxo acid <=> 5-Guanidino-2-oxopentanoate + D-Amino acid (R02924, EC 2.6.1.21). Catalysed by D-alanine transaminase: HB776_07975.
Indole <=> L-Tryptophan. L-Serine + Indole <=> L-Tryptophan + H2O (R00674, EC 4.2.1.20). Catalysed by tryptophan synthase alpha chain: HB776_24730; tryptophan synthase beta chain: trpB.
3-Dehydroshikimate <=> Shikimate. Shikimate + NAD+ <=> 3-Dehydroshikimate + NADH + H+ (R06847, EC 1.1.1.24). Catalysed by quinate/shikimate dehydrogenase (NAD+): HB776_29265.
Pyridoxal phosphate <=> Pyridoxamine phosphate. Pyridoxamine phosphate + H2O + Oxygen <=> Pyridoxal phosphate + Ammonia + Hydrogen peroxide (R00277, EC 1.4.3.5). Catalysed by pyridoxamine 5'-phosphate oxidase: pdxH.
D-Gluconic acid <=> D-Glucono-1,5-lactone. D-Glucono-1,5-lactone + H2O <=> D-Gluconic acid (R01519, EC 3.1.1.17). Catalysed by gluconolactonase: HB776_01775, HB776_03925, HB776_14000.
D-Glucono-1,5-lactone <=> D-Glucose. D-Glucose + Ubiquinone <=> D-Glucono-1,5-lactone + Ubiquinol (R06620, EC 1.1.5.2). Catalysed by quinoprotein glucose dehydrogenase: HB776_08980.
D-Gluconic acid <=> 6-Phospho-D-gluconate. ATP + D-Gluconic acid <=> ADP + 6-Phospho-D-gluconate (R01737, EC 2.7.1.12). Catalysed by gluconokinase: HB776_01490.
2-Dehydro-3-deoxy-D-gluconate <=> (4S)-4,6-Dihydroxy-2,5-dioxohexanoate. 2-Dehydro-3-deoxy-D-gluconate + NAD+ <=> (4S)-4,6-Dihydroxy-2,5-dioxohexanoate + NADH + H+ (R01542, EC 1.1.1.127). Catalysed by 2-dehydro-3-deoxy-D-gluconate 5-dehydrogenase: HB776_08715, HB776_08720.
O-Phospho-L-serine <=> L-Cysteine. O-Phospho-L-serine + Hydrogen sulfide <=> L-Cysteine + Orthophosphate (R07274, EC 2.5.1.47). Catalysed by cysteine synthase: cysK, HB776_08140.
Thiamine <=> 5-(2-Hydroxyethyl)-4-methylthiazole + 4-Amino-5-hydroxymethyl-2-methylpyrimidine. Thiamine + H2O <=> 4-Amino-5-hydroxymethyl-2-methylpyrimidine + 5-(2-Hydroxyethyl)-4-methylthiazole + H+ (R02133, EC 3.5.99.2). Catalysed by thiaminase (transcriptional activator TenA): HB776_10700.
4-Amino-5-aminomethyl-2-methylpyrimidine <=> 4-Amino-5-hydroxymethyl-2-methylpyrimidine. 4-Amino-5-aminomethyl-2-methylpyrimidine + H2O <=> 4-Amino-5-hydroxymethyl-2-methylpyrimidine + Ammonia (R09993, EC 3.5.99.2). Catalysed by thiaminase (transcriptional activator TenA): HB776_10700.
Tryptamine <=> Indole-3-acetaldehyde. Tryptamine + H2O + Oxygen <=> Indole-3-acetaldehyde + Ammonia + Hydrogen peroxide (R02173, EC 1.4.3.4). Catalysed by monoamine oxidase: HB776_25255.
dTTP <=> dTMP. dTTP + H2O <=> dTMP + Diphosphate (R11323, EC 3.6.1.9, 3.6.1.-). Catalysed by nucleoside triphosphate diphosphatase: mazG; nucleoside triphosphate pyrophosphatase: HB776_18255, HB776_24110.
Thymidine <=> dTMP. dTMP + H2O <=> Thymidine + Orthophosphate (R01569, EC 3.1.3.5, 3.1.3.89). Catalysed by 5'-nucleotidase: HB776_18935; 5'/3'-nucleotidase: surE; 5'-nucleotidase: HB776_19965.
Pimeloyl-CoA <=> 6-Carboxyhex-2-enoyl-CoA. Pimeloyl-CoA + NAD+ <=> 6-Carboxyhex-2-enoyl-CoA + NADH + H+ (R05311, EC 1.3.1.62). Catalysed by pimeloyl-CoA dehydrogenase large subunit: pimC (HB776_30715); pimeloyl-CoA dehydrogenase small subunit: pimD (HB776_30720).
3-Hydroxypimeloyl-CoA <=> 3-Oxopimeloyl-CoA. 3-Hydroxypimeloyl-CoA + NAD+ <=> 3-Oxopimeloyl-CoA + NADH + H+ (R05305, EC 1.1.1.35). Catalysed by 3-hydroxyacyl-CoA dehydrogenase / enoyl-CoA hydratase / 3-hydroxybutyryl-CoA epimerase: HB776_26505, HB776_27915; 3-hydroxyacyl-CoA dehydrogenase: HB776_30700.
3-Oxopimeloyl-CoA <=> Glutaryl-CoA. 3-Oxopimeloyl-CoA + CoA <=> Glutaryl-CoA + Acetyl-CoA (R05586, EC 2.3.1.16). Catalysed by acetyl-CoA acyltransferase: HB776_09600, HB776_16170, HB776_30710.
Biotin <=> Biotinyl-5'-AMP. ATP + Biotin <=> Diphosphate + Biotinyl-5'-AMP (R01074, EC 6.3.4.15). Catalysed by BirA family transcriptional regulator, biotin operon repressor / biotin---[acetyl-CoA-carboxylase] ligase: HB776_06485.
Biotinyl-5'-AMP <=> Holo-[carboxylase]. Biotinyl-5'-AMP + Apo-[carboxylase] <=> AMP + Holo-[carboxylase] (R05145, EC 6.3.4.15). Catalysed by BirA family transcriptional regulator, biotin operon repressor / biotin---[acetyl-CoA-carboxylase] ligase: HB776_06485.
(S)-Allantoin <=> (R)(-)-Allantoin (R03925, EC 5.1.99.3). Catalysed by allantoin racemase: HB776_28095.
Allantoate <=> (S)-Ureidoglycine. Allantoate + H2O <=> (S)-Ureidoglycine + Ammonia + CO2 (R02423, EC 3.5.3.9). Catalysed by allantoate deiminase: HB776_14855.
(S)-Ureidoglycolate <=> Urea. (S)-Ureidoglycolate <=> Glyoxylate + Urea (R00776, EC 4.3.2.3). Catalysed by ureidoglycolate lyase: HB776_26440.
Urea-1-carboxylate <=> CO2. Urea-1-carboxylate + H2O <=> 2 CO2 + 2 Ammonia (R00005, EC 3.5.1.54). Catalysed by allophanate hydrolase: atzF (HB776_09310), atzF (HB776_26120).
Urea <=> HCO3-. Urea + 2 H2O <=> HCO3- + 2 Ammonia (R13420, EC 3.5.1.5). Catalysed by urease subunit alpha: ureC (HB776_30960); urease subunit beta: HB776_30945; urease subunit gamma: HB776_30940.
HCO3- <=> CO2. HCO3- + H+ <=> CO2 + H2O (R10092, EC 4.2.1.1). Catalysed by carbonic anhydrase: HB776_25040.
alpha-Maltose 1-phosphate <=> Amylose. alpha-Maltose 1-phosphate + Amylose(n) <=> Orthophosphate + Amylose(n+2) (R09994, EC 2.4.99.16). Catalysed by starch synthase (maltosyl-transferring): HB776_01470.
Starch <=> Dextrin. Starch <=> Dextrin + Maltose (R02112, EC 3.2.1.1). Catalysed by maltose alpha-D-glucosyltransferase / alpha-amylase: treS (HB776_01465), HB776_16830.
Maltodextrin <=> Maltose. Maltodextrin + H2O <=> Maltose (R11262, EC 3.2.1.1). Catalysed by maltose alpha-D-glucosyltransferase / alpha-amylase: treS, HB776_16830.
Maltose <=> D-Glucose. Maltose + H2O <=> 2 D-Glucose (R00028, EC 3.2.1.20). Catalysed by alpha-glucosidase: HB776_19075.
Maltose <=> alpha,alpha-Trehalose (R01557, EC 5.4.99.16). Catalysed by maltose alpha-D-glucosyltransferase / alpha-amylase: treS, HB776_16830.
Maltose <=> D-Glucose. Amylose + n D-Glucose <=> n Maltose (R05196, EC 2.4.1.25). Catalysed by 4-alpha-glucanotransferase: malQ.
S-Adenosyl-L-homocysteine <=> S-Inosyl-L-homocysteine. S-Adenosyl-L-homocysteine + H2O <=> S-Inosyl-L-homocysteine + Ammonia (R00193, EC 3.5.4.28). Catalysed by 5-methylthioadenosine/S-adenosylhomocysteine deaminase: HB776_17910, HB776_25830, HB776_26785.
Tetrahydrobiopterin <=> 4a-Hydroxytetrahydrobiopterin. L-Phenylalanine + Tetrahydrobiopterin + Oxygen <=> L-Tyrosine + 4a-Hydroxytetrahydrobiopterin (R07211, EC 1.14.16.1). Catalysed by phenylalanine-4-hydroxylase: HB776_13175.
4a-Hydroxytetrahydrobiopterin <=> Dihydrobiopterin. 4a-Hydroxytetrahydrobiopterin <=> Dihydrobiopterin + H2O (R04734, EC 4.2.1.96). Catalysed by 4a-hydroxytetrahydrobiopterin dehydratase: HB776_25220.
Tetrahydrobiopterin <=> 7,8-Dihydrobiopterin. Tetrahydrobiopterin + NADP+ <=> 7,8-Dihydrobiopterin + NADPH + H+ (R11765, EC 1.5.1.3). Catalysed by dihydrofolate reductase: HB776_02730.
Naringenin <=> Naringenin 7-O-beta-D-glucoside. Naringenin 7-O-beta-D-glucoside + H2O <=> Naringenin + beta-D-Glucose (R13081, EC 3.2.1.21). Catalysed by beta-glucosidase: HB776_12140.
Tyramine <=> 4-Hydroxyphenylacetaldehyde. Tyramine + H2O + Oxygen <=> 4-Hydroxyphenylacetaldehyde + Ammonia + Hydrogen peroxide (R02382, EC 1.4.3.4). Catalysed by monoamine oxidase: HB776_25255.
(S)-4-Hydroxymandelonitrile <=> Dhurrin. Dhurrin + H2O <=> (S)-4-Hydroxymandelonitrile + beta-D-Glucose (R10035, EC 3.2.1.21). Catalysed by beta-glucosidase: HB776_12140.
Reduced FMN <=> FMN. Reduced FMN + NADP+ <=> FMN + NADPH + H+ (R05706, EC 1.5.1.38). Catalysed by FMN reductase: HB776_17560.
Reduced FMN <=> Dimethylbenzimidazole. Reduced FMN + Oxygen <=> Dimethylbenzimidazole + D-Erythrose 4-phosphate + H2O (R09083, EC 1.13.11.79). Catalysed by 5,6-dimethylbenzimidazole synthase: bluB (HB776_11700).
2-Hydroxyhepta-2,4-dienedioate <=> 2,4-Dihydroxyhept-2-enedioate. 2-Hydroxyhepta-2,4-dienedioate + H2O <=> 2,4-Dihydroxyhept-2-enedioate (R06897, EC 4.2.1.-). Catalysed by 2-oxo-hept-3-ene-1,7-dioate hydratase: hpaH (HB776_13905), hpaH (HB776_18110), hpaH (HB776_27385).
2-Oxohept-3-enedioate <=> 2,4-Dihydroxyhept-2-enedioate. 2-Oxohept-3-enedioate + H2O <=> 2,4-Dihydroxyhept-2-enedioate (R04132, EC 4.2.1.-). Catalysed by 2-oxo-hept-3-ene-1,7-dioate hydratase: hpaH.
Formaldehyde <=> S-(Hydroxymethyl)glutathione. Glutathione + Formaldehyde <=> S-(Hydroxymethyl)glutathione (R06982, EC 4.4.1.22). Catalysed by S-(hydroxymethyl)glutathione synthase: gfa (HB776_18780).
S-(Hydroxymethyl)glutathione <=> S-Formylglutathione. S-(Hydroxymethyl)glutathione + NAD+ <=> S-Formylglutathione + NADH + H+ (R06983, EC 1.1.1.284). Catalysed by S-(hydroxymethyl)glutathione dehydrogenase / alcohol dehydrogenase: HB776_03180, HB776_05385, HB776_18785.
S-Formylglutathione <=> Formate. S-Formylglutathione + H2O <=> Formate + Glutathione (R00527, EC 3.1.2.12). Catalysed by S-formylglutathione hydrolase: fghA (HB776_18900).
Methylamine <=> N-Methyl-L-glutamate. Methylamine + L-Glutamate <=> Ammonia + N-Methyl-L-glutamate (R01586, EC 2.1.1.21). Catalysed by methylamine---glutamate N-methyltransferase subunit A: HB776_20435; methylamine---glutamate N-methyltransferase subunit B: HB776_20430; methylamine---glutamate N-methyltransferase subunit C: HB776_20425.
N-Methyl-L-glutamate <=> Formaldehyde. N-Methyl-L-glutamate + Acceptor + H2O <=> L-Glutamate + Formaldehyde + Reduced acceptor (R00609, EC 1.5.99.5). Catalysed by methylglutamate dehydrogenase subunit A: HB776_28965; methylglutamate dehydrogenase subunit B: HB776_28960; methylglutamate dehydrogenase subunit C: HB776_28955; methylglutamate dehydrogenase subunit D: HB776_28950.
D-Galacturonate <=> D-Galactaro-1,5-lactone. D-Galacturonate + NAD+ <=> D-Galactaro-1,5-lactone + NADH + H+ (R10841, EC 1.1.1.203). Catalysed by uronate dehydrogenase: HB776_03930, HB776_17455.
Methyl acetate <=> Acetate. Methyl acetate + H2O <=> Acetate + Methanol (R10705, EC 3.1.1.114). Catalysed by methyl acetate hydrolase: HB776_23365.
Molybdoenzyme molybdenum cofactor <=> Guanylyl molybdenum cofactor. Molybdoenzyme molybdenum cofactor + GTP <=> Guanylyl molybdenum cofactor + Diphosphate (R11581, EC 2.7.7.77). Catalysed by molybdenum cofactor guanylyltransferase: mobA (HB776_01375).
Molybdoenzyme molybdenum cofactor <=> Cytidylyl molybdenum cofactor. Molybdoenzyme molybdenum cofactor + CTP <=> Cytidylyl molybdenum cofactor + Diphosphate (R11582, EC 2.7.7.76). Catalysed by molybdenum cofactor cytidylyltransferase: HB776_13235.
Ureidoacrylate <=> Aminoacrylate. Ureidoacrylate + H2O <=> Aminoacrylate + Carbamate (R09980, EC 3.5.1.110). Catalysed by ureidoacrylate peracid hydrolase: rutB.
Dopamine <=> 3,4-Dihydroxyphenylacetaldehyde. Dopamine + H2O + Oxygen <=> 3,4-Dihydroxyphenylacetaldehyde + Ammonia + Hydrogen peroxide (R04300, EC 1.4.3.4). Catalysed by monoamine oxidase: HB776_25255.
3-Methoxytyramine <=> 3-Methoxy-4-hydroxyphenylacetaldehyde. 3-Methoxytyramine + H2O + Oxygen <=> 3-Methoxy-4-hydroxyphenylacetaldehyde + Hydrogen peroxide + Ammonia (R04890, EC 1.4.3.4). Catalysed by monoamine oxidase: HB776_25255.
5-Oxoproline <=> L-Glutamate. ATP + 5-Oxoproline + 2 H2O <=> ADP + Orthophosphate + L-Glutamate (R00251, EC 3.5.2.9). Catalysed by 5-oxoprolinase (ATP-hydrolysing) subunit A: HB776_07450; 5-oxoprolinase (ATP-hydrolysing) subunit B: pxpB (HB776_07460).
Propanoate <=> Propanoyl-CoA. ATP + Propanoate + CoA <=> ADP + Orthophosphate + Propanoyl-CoA (R00920, EC 6.2.1.13). Catalysed by acetate---CoA ligase (ADP-forming): HB776_05380, HB776_21535.
Propanoate <=> Propanoyl-CoA. ATP + Propanoate + CoA <=> AMP + Diphosphate + Propanoyl-CoA (R00925, EC 6.2.1.1, 6.2.1.17). Catalysed by acetyl-CoA synthetase: HB776_06075, acs, HB776_29020; propionyl-CoA synthetase: HB776_21120.
Propanoate <=> Propanoyl phosphate. ATP + Propanoate <=> ADP + Propanoyl phosphate (R01353, EC 2.7.2.1). Catalysed by acetate kinase: HB776_18700.
myo-Inositol 4-phosphate <=> myo-Inositol. myo-Inositol 4-phosphate + H2O <=> myo-Inositol + Orthophosphate (R01186, EC 3.1.3.25). Catalysed by myo-inositol-1(or 4)-monophosphatase: HB776_15700, HB776_29715.
4-Aminobutyraldehyde <=> 4-Aminobutanoate. 4-Aminobutyraldehyde + NADP+ + H2O <=> 4-Aminobutanoate + NADPH + H+ (R01986, EC 1.2.1.3). Catalysed by aldehyde dehydrogenase (NAD+): HB776_00915, HB776_03865.
4-Aminobutyraldehyde <=> 4-Aminobutanoate. 4-Aminobutyraldehyde + NAD+ + H2O <=> 4-Aminobutanoate + NADH + H+ (R02549, EC 1.2.1.3). Catalysed by aldehyde dehydrogenase (NAD+): HB776_00915, HB776_03865.
Putrescine <=> 4-Aminobutyraldehyde. Putrescine + Pyruvate <=> 4-Aminobutyraldehyde + L-Alanine (R08714, EC 2.6.1.113). Catalysed by putrescine---pyruvate transaminase: HB776_22070.
5-Hydroxy-N-formylkynurenine <=> 5-Hydroxykynurenine. 5-Hydroxy-N-formylkynurenine + H2O <=> 5-Hydroxykynurenine + Formate (R04911, EC 3.5.1.9). Catalysed by arylformamidase: HB776_01705, HB776_28320.
L-Noradrenaline <=> 3,4-Dihydroxymandelaldehyde. L-Noradrenaline + H2O + Oxygen <=> 3,4-Dihydroxymandelaldehyde + Ammonia + Hydrogen peroxide (R02532, EC 1.4.3.4). Catalysed by monoamine oxidase: HB776_25255.
3,4-Dihydroxymandelaldehyde <=> L-Adrenaline. L-Adrenaline + H2O + Oxygen <=> 3,4-Dihydroxymandelaldehyde + Methylamine + Hydrogen peroxide (R02919, EC 1.4.3.4). Catalysed by monoamine oxidase: HB776_25255.
L-Metanephrine <=> 3-Methoxy-4-hydroxyphenylglycolaldehyde. L-Metanephrine + H2O + Oxygen <=> 3-Methoxy-4-hydroxyphenylglycolaldehyde + Hydrogen peroxide + Methylamine (R04894, EC 1.4.3.4). Catalysed by monoamine oxidase: HB776_25255.
3,4-Dihydroxymandelaldehyde <=> 3,4-Dihydroxyphenylethyleneglycol. 3,4-Dihydroxyphenylethyleneglycol + NAD+ <=> 3,4-Dihydroxymandelaldehyde + NADH + H+ (R04880, EC 1.1.1.1). Catalysed by alcohol dehydrogenase: HB776_05105, HB776_18375; S-(hydroxymethyl)glutathione dehydrogenase / alcohol dehydrogenase: HB776_03180, HB776_05385, HB776_18785; alcohol dehydrogenase, propanol-preferring: HB776_10255, HB776_14840.
L-Normetanephrine <=> 3-Methoxy-4-hydroxyphenylglycolaldehyde. L-Normetanephrine + H2O + Oxygen <=> 3-Methoxy-4-hydroxyphenylglycolaldehyde + Ammonia + Hydrogen peroxide (R04893, EC 1.4.3.4). Catalysed by monoamine oxidase: HB776_25255.
Creatinine <=> Creatine. Creatinine + H2O <=> Creatine (R01884, EC 3.5.2.10). Catalysed by creatinine amidohydrolase: HB776_26935.
Creatinine <=> N-Methylhydantoin. Creatinine + H2O <=> N-Methylhydantoin + Ammonia (R02922, EC 3.5.4.21). Catalysed by cytosine/creatinine deaminase: HB776_15305, HB776_27855.
N-Methylhydantoin <=> N-Carbamoylsarcosine. ATP + N-Methylhydantoin + 2 H2O <=> ADP + Orthophosphate + N-Carbamoylsarcosine (R03187, EC 3.5.2.14). Catalysed by N-methylhydantoinase A: HB776_09680, HB776_18660; N-methylhydantoinase B: HB776_09675, HB776_18655.
3'-Phosphoadenylyl sulfate <=> Adenylyl sulfate. 3'-Phosphoadenylyl sulfate + H2O <=> Adenylyl sulfate + Orthophosphate (R00508, EC 3.1.3.7). Catalysed by 3'(2'), 5'-bisphosphate nucleotidase: cysQ (HB776_01060).
Parapyruvate <=> Pyruvate. Parapyruvate <=> 2 Pyruvate (R00008, EC 4.1.3.17). Catalysed by 4-hydroxy-4-methyl-2-oxoglutarate aldolase: HB776_05175.
sn-Glycerol 3-phosphate <=> Glycerone phosphate. sn-Glycerol 3-phosphate + NAD+ <=> Glycerone phosphate + NADH + H+ (R00842, EC 1.1.1.94). Catalysed by glycerol-3-phosphate dehydrogenase (NAD(P)+): HB776_23805.
sn-Glycerol 3-phosphate <=> Glycerone phosphate. sn-Glycerol 3-phosphate + NADP+ <=> Glycerone phosphate + NADPH + H+ (R00844, EC 1.1.1.94). Catalysed by glycerol-3-phosphate dehydrogenase (NAD(P)+): HB776_23805.
sn-Glycerol 3-phosphate <=> Glycerol. ATP + Glycerol <=> ADP + sn-Glycerol 3-phosphate (R00847, EC 2.7.1.30). Catalysed by glycerol kinase: glpK (HB776_30735).
sn-Glycerol 3-phosphate <=> Glycerone phosphate. sn-Glycerol 3-phosphate + FAD <=> Glycerone phosphate + FADH2 (R00848, EC 1.1.5.3). Catalysed by glycerol-3-phosphate dehydrogenase: glpD (HB776_27935).
sn-Glycerol 3-phosphate <=> 1-Acyl-sn-glycerol 3-phosphate. Acyl phosphate + sn-Glycerol 3-phosphate <=> 1-Acyl-sn-glycerol 3-phosphate + Orthophosphate (R12241, EC 2.3.1.275). Catalysed by acyl phosphate:glycerol-3-phosphate acyltransferase: plsY (HB776_11310).
1,2-Diacyl-sn-glycerol <=> Phosphatidate. ATP + 1,2-Diacyl-sn-glycerol <=> ADP + Phosphatidate (R02240, EC 2.7.1.107). Catalysed by diacylglycerol kinase (ATP): HB776_04995.
1-Aminocyclopropane-1-carboxylate <=> 2-Oxobutanoate. 1-Aminocyclopropane-1-carboxylate + H2O <=> 2-Oxobutanoate + Ammonia (R00997, EC 3.5.99.7). Catalysed by 1-aminocyclopropane-1-carboxylate deaminase: HB776_07480.
Ethanolamine <=> Acetaldehyde. Ethanolamine <=> Acetaldehyde + Ammonia (R00749, EC 4.3.1.7). Catalysed by ethanolamine ammonia-lyase large subunit: HB776_13800; ethanolamine ammonia-lyase small subunit: eutC (HB776_13790).
CDP-diacylglycerol <=> Phosphatidylglycerophosphate. CDP-diacylglycerol + sn-Glycerol 3-phosphate <=> CMP + Phosphatidylglycerophosphate (R01801, EC 2.7.8.5). Catalysed by CDP-diacylglycerol---glycerol-3-phosphate 3-phosphatidyltransferase: pgsA (HB776_29935).
CDP-diacylglycerol + Phosphatidylglycerol <=> Cardiolipin. Phosphatidylglycerol + CDP-diacylglycerol <=> Cardiolipin + CMP (R02030, EC 2.7.8.41). Catalysed by cardiolipin synthase (CMP-forming): HB776_10120.
D-Glucose 6-phosphate <=> D-Fructose 6-phosphate (R00771, EC 5.3.1.9). Catalysed by transaldolase / glucose-6-phosphate isomerase: HB776_01510.
D-Ornithine <=> 5-Amino-2-oxopentanoic acid. D-Ornithine + 2-Oxo acid <=> 5-Amino-2-oxopentanoic acid + D-Amino acid (R02459, EC 2.6.1.21). Catalysed by D-alanine transaminase: HB776_07975.
Glutathione <=> Cys-Gly. Glutathione + H2O <=> Cys-Gly + L-Glutamate (R00494, EC 3.4.19.13). Catalysed by gamma-glutamyltranspeptidase / glutathione hydrolase: ggt (HB776_23875), HB776_26790, ggt (HB776_29295).
Cys-Gly <=> Glycine + L-Cysteine. Cys-Gly + H2O <=> L-Cysteine + Glycine (R00899, EC 3.4.11.1). Catalysed by leucyl aminopeptidase: HB776_10210, HB776_30820.
Glutathione <=> (5-L-Glutamyl)-L-amino acid. Glutathione + L-Amino acid <=> Cys-Gly + (5-L-Glutamyl)-L-amino acid (R01262, EC 2.3.2.2). Catalysed by gamma-glutamyltranspeptidase / glutathione hydrolase: ggt, HB776_26790.
Glutathione <=> R-S-Glutathione. RX + Glutathione <=> Halide + R-S-Glutathione (R03522, EC 2.5.1.18). Catalysed by glutathione S-transferase: HB776_01740, HB776_04600, HB776_05715, HB776_08445, HB776_09645, HB776_10740, HB776_10915, HB776_14280, HB776_14625, HB776_20520, HB776_23490, HB776_23890, HB776_23960, gstA (HB776_23965), HB776_24445, gstA (HB776_26510), HB776_29345, HB776_29400, HB776_30235, HB776_30320.
R-S-Glutathione <=> R-S-Cysteinylglycine. R-S-Glutathione + H2O <=> R-S-Cysteinylglycine + L-Glutamate (R03916, EC 2.3.2.2). Catalysed by gamma-glutamyltranspeptidase / glutathione hydrolase: ggt, HB776_26790.
R-S-Cysteinylglycine <=> S-Substituted L-cysteine. R-S-Cysteinylglycine + H2O <=> S-Substituted L-cysteine + Glycine (R04951, EC 3.4.11.1). Catalysed by leucyl aminopeptidase: HB776_10210, HB776_30820.
Glutathione disulfide <=> Glutathione. 2 Glutathione + NADP+ <=> Glutathione disulfide + NADPH + H+ (R00115, EC 1.8.1.7). Catalysed by glutathione reductase (NADPH): gor (HB776_04980).
Glutathione <=> 5-Oxoproline + Cys-Gly. Glutathione <=> Cys-Gly + 5-Oxoproline (R11861, EC 4.3.2.7). Catalysed by glutathione-specific gamma-glutamylcyclotransferase: HB776_20625.
Glutathione disulfide <=> Glutathione. Hydrogen peroxide + 2 Glutathione <=> Glutathione disulfide + 2 H2O (R00274, EC 1.11.1.9). Catalysed by glutathione peroxidase: HB776_01580, HB776_10050.
Glutathione disulfide <=> Glutathione. 2 Glutathione + ROOH <=> Glutathione disulfide + H2O + ROH (R12578, EC 1.11.1.27). Catalysed by glutaredoxin/glutathione-dependent peroxiredoxin: HB776_21070.
Nitroalkane <=> Nitrite. Ethylnitronate + Oxygen + Reduced FMN <=> Acetaldehyde + Nitrite + FMN + H2O (R00025, EC 1.13.12.16). Catalysed by nitronate monooxygenase: HB776_00900, HB776_11250, HB776_21005, HB776_29290, HB776_31350, HB776_31365.
Peptide <=> L-Proline. Peptide + H2O <=> L-Proline + Peptide (R00135, EC 3.4.11.5). Catalysed by proline iminopeptidase: pip (HB776_01530).
(R)-Malate <=> Pyruvate. (R)-Malate + NAD+ <=> Pyruvate + CO2 + NADH + H+ (R00215, EC 1.1.1.83). Catalysed by tartrate dehydrogenase/decarboxylase / D-malate dehydrogenase: HB776_28615, HB776_29635.
4-Carboxy-4-hydroxy-2-oxoadipate <=> Oxaloacetate. 4-Carboxy-4-hydroxy-2-oxoadipate <=> Oxaloacetate + Pyruvate (R00350, EC 4.1.3.17). Catalysed by 4-hydroxy-4-methyl-2-oxoglutarate aldolase: HB776_05175.
4-Hydroxy-2-oxoglutarate <=> Glyoxylate. 4-Hydroxy-2-oxoglutarate <=> Pyruvate + Glyoxylate (R00470, EC 4.1.3.42). Catalysed by 2-dehydro-3-deoxyphosphogluconate aldolase / (4S)-4-hydroxy-2-oxoglutarate aldolase: eda.
Formamide <=> Ammonia. Formamide + H2O <=> Formate + Ammonia (R00524, EC 3.5.1.49). Catalysed by formamidase: HB776_14695.
Nitrile <=> Ammonia. Nitrile + 2 H2O <=> Carboxylate + Ammonia (R00540, EC 3.5.5.1). Catalysed by nitrilase: HB776_25795.
L-Asparagine <=> L-Aspartate. ATP + L-Aspartate + L-Glutamine + H2O <=> AMP + Diphosphate + L-Asparagine + L-Glutamate (R00578, EC 6.3.5.4). Catalysed by asparagine synthase (glutamine-hydrolysing): asnB (HB776_05220), asnB (HB776_25645).
ITP <=> IMP. ITP + H2O <=> IMP + Diphosphate (R00720, EC 3.6.1.66). Catalysed by XTP/dITP diphosphohydrolase: rdgB; nucleoside triphosphate diphosphatase: mazG.
ITP <=> IDP. ATP + IDP <=> ADP + ITP (R00722, EC 2.7.4.6). Catalysed by nucleoside-diphosphate kinase: ndk.
Ethanol <=> Acetaldehyde. Ethanol + NAD+ <=> Acetaldehyde + NADH + H+ (R00754, EC 1.1.1.1). Catalysed by alcohol dehydrogenase: HB776_05105, HB776_18375; S-(hydroxymethyl)glutathione dehydrogenase / alcohol dehydrogenase: HB776_03180, HB776_05385, HB776_18785; alcohol dehydrogenase, propanol-preferring: HB776_10255, HB776_14840.
Dolichyl phosphate D-mannose <=> GDP-mannose + Dolichyl phosphate. GDP-mannose + Dolichyl phosphate <=> GDP + Dolichyl phosphate D-mannose (R01009, EC 2.4.1.83). Catalysed by dolichol-phosphate mannosyltransferase: HB776_13195.
D-Ribose <=> D-Ribose 5-phosphate. ATP + D-Ribose <=> ADP + D-Ribose 5-phosphate (R01051, EC 2.7.1.15). Catalysed by ribokinase: HB776_03940.
ADP-ribose <=> D-Ribose 5-phosphate. ADP-ribose + H2O <=> AMP + D-Ribose 5-phosphate (R01054, EC 3.6.1.13, 3.6.1.-). Catalysed by ADP-ribose diphosphatase: HB776_30810.
O-Acetyl-L-homoserine <=> L-Homocysteine. O-Acetyl-L-homoserine + Hydrogen sulfide <=> L-Homocysteine + Acetate (R01287, EC 2.5.1.49). Catalysed by O-acetylhomoserine (thiol)-lyase: HB776_06245, HB776_14950.
Phenyllactate <=> Phenylpyruvate. Phenyllactate + NAD+ <=> Phenylpyruvate + NADH + H+ (R01370, EC 1.1.1.237). Catalysed by hydroxycarboxylate dehydrogenase B: HB776_13875.
Phenyllactate <=> Phenylpyruvate. Phenyllactate + NADP+ <=> Phenylpyruvate + NADPH + H+ (R01371, EC 1.1.1.237). Catalysed by hydroxycarboxylate dehydrogenase B: HB776_13875.
Acyl-[acyl-carrier protein] <=> trans-2,3-Dehydroacyl-[acyl-carrier protein]. Acyl-[acyl-carrier protein] + NADP+ <=> trans-2,3-Dehydroacyl-[acyl-carrier protein] + NADPH + H+ (R01404, EC 1.3.1.10). Catalysed by enoyl-[acyl-carrier protein] reductase I: fabI.
5-Methylcytosine <=> Thymine. 5-Methylcytosine + H2O <=> Thymine + Ammonia (R01411, EC 3.5.4.1). Catalysed by cytosine/creatinine deaminase: HB776_15305, HB776_27855.
D-Xylonate <=> 2-Dehydro-3-deoxy-D-xylonate. D-Xylonate <=> 2-Dehydro-3-deoxy-D-xylonate + H2O (R02429, EC 4.2.1.82). Catalysed by xylonate dehydratase: HB776_05305.
Cob(I)alamin <=> Cobamide coenzyme. ATP + Cob(I)alamin <=> Triphosphate + Cobamide coenzyme (R01492, EC 2.5.1.17). Catalysed by cob(I)alamin adenosyltransferase: HB776_20735; cob(I)alamin adenosyltransferase: cobO.

Name of this pathway: Metabolic pathways - Tardiphaga robiniae
KEGG pathway trb01100
